One subsystem of Vanee2010 - Genome-scale metabolic model of Cryptosporidium hominis (iNV213) (maureencarey/paradigm), a genome-scale metabolic model of an organism or community that the file does not name: 12 reactions.
The model file names no subsystems; reactions are grouped by the subsystem or pathway that their identifiers have in BiGG, VMH, KEGG or MetaCyc, so a group may be only a fragment of its pathway.

1. Acetyl-CoA carboxylase, EC 6.4.1.2
   accoa + atp + hco3 -> adp + h + malcoa + pi  (cytoplasm)

2. Malonyl-CoA-ACP transacylase, EC 2.3.1.-, 2.3.1.0, 2.3.1.39
   ACP + malcoa <-> coa + malACP  (cytoplasm)

3. CDP-Diacylglycerol synthetase (Ecoli)
   ctp + h + 0.02 pa_EC <-> 0.02 cdpdag_EC + ppi  (cytoplasm)

4. Phosphatidylserine syntase (Ecoli)
   0.02 cdpdag_EC + ser-L <-> cmp + h + 0.02 ps_EC  (cytoplasm)

5. Phosphatidylserine decarboxylase (Ecoli), EC 4.1.1.65
   h + 0.02 ps_EC -> co2 + 0.02 pe_EC  (cytoplasm)

6. 3-hydroxyacyl-CoA dehydrogenase (acetoacetyl-CoA), EC 1.1.1.35
   aacoa + h + nadh <-> 3hbcoa + nad  (cytoplasm)

7. 3-hydroxyacyl-CoA dehydrogenase (3-oxohexanoyl-CoA), EC 1.1.1.211, 1.1.1.35
   3ohcoa + h + nadh <-> 3hhcoa + nad  (cytoplasm)

8. 3-hydroxyacyl-CoA dehydrogenase (3-oxooctanoyl-CoA), EC 1.1.1.211, 1.1.1.35
   3oocoa + h + nadh <-> 3hocoa + nad  (cytoplasm)

9. 3-hydroxyacyl-CoA dehydrogenase (3-oxodecanoyl-CoA), EC 1.1.1.211, 1.1.1.35
   3odcoa + h + nadh <-> 3hdcoa + nad  (cytoplasm)

10. 3-hydroxyacyl-CoA dehydrogenase (3-oxododecanoyl-CoA), EC 1.1.1.211, 1.1.1.35
   3oddcoa + h + nadh <-> 3hddcoa + nad  (cytoplasm)

11. 3-hydroxyacyl-CoA dehydrogenase (3-oxotetradecanoyl-CoA), EC 1.1.1.211, 1.1.1.35
   3otdcoa + h + nadh <-> 3htdcoa + nad  (cytoplasm)

12. 3-hydroxyacyl-CoA dehydrogenase (3-oxohexadecanoyl-CoA), EC 1.1.1.211, 1.1.1.35
   3ohdcoa + h + nadh <-> 3hhdcoa + nad  (cytoplasm)

Subsystem: Membrane Lipid Metabolism